all_models_refined (auz107/DS_Lab): Lipid & Cell Wall Metabolism
Organism: Cryptosporidium hominis
6 reactions.
The model file names no subsystems; reactions are grouped by the subsystem or pathway that their identifiers have in BiGG, VMH, KEGG or MetaCyc, so a group may be only a fragment of its pathway.

- H+ + CTP C9H12N3O14P3 + Digeranylgeranylglyceryl phosphate => Diphosphate + CDP-2,3-digeranylgeranyl-sn-glycerol in the cytosol. CDGGGS, no gene assigned.
- ser-L + CDP-2,3-digeranylgeranyl-sn-glycerol => H+ + CMP C9H12N3O8P + 2,3-di-O-geranylgeranyl-sn-glyceroserine in the cytosol. CDGGGSAT, no gene assigned.
- ser-L + 0.02 CDPdiacylglycerol (Saureus) <=> H+ + CMP C9H12N3O8P + 0.02 Phosphatidylserine (Saureus) in the cytosol. Phosphatidylserine syntase (Saureus), no gene assigned.
- H+ + 0.02 Phosphatidylserine (Saureus) => CO2 + 0.02 Phosphatidylethanolamine (Saureus) in the cytosol. Phosphatidylserine decarboxylase (Saureus), no gene assigned.
- CDP-2,3-digeranylgeranyl-sn-glycerol + Myo-Inositol => H+ + CMP C9H12N3O8P + 2,3-di-O-geranyl-sn-glycero-1-phospho-myo-inositol in the cytosol. CDGGIPT, no gene assigned.
- H+ + CTP C9H12N3O14P3 + 0.02 Phosphatidate (Saureus) <=> Diphosphate + 0.02 CDPdiacylglycerol (Saureus) in the cytosol. CDP-Diacylglycerol synthetase (Saureus), no gene assigned.